A KEGG organism pathway
Organism: Corynebacterium lactis (Prokaryotes > Bacteria > Actinomycetota > Corynebacterium)
Genes are placed on KEGG's reference pathway by orthology. The organism may not use every step.

Reaction sequence 1
1. beta-D-Glucose 6-phosphate => D-Glucono-1,5-lactone 6-phosphate. beta-D-Glucose 6-phosphate + NADP+ <=> D-Glucono-1,5-lactone 6-phosphate + NADPH + H+ (R02736, EC 1.1.1.363, 1.1.1.49). Catalysed by glucose-6-phosphate 1-dehydrogenase: CLAC_06185. Alternatively: beta-D-Glucose 6-phosphate + NAD+ <=> D-Glucono-1,5-lactone 6-phosphate + NADH + H+ (R10907, EC 1.1.1.363). Catalysed by glucose-6-phosphate 1-dehydrogenase: CLAC_06185.
2. D-Glucono-1,5-lactone 6-phosphate => 6-Phospho-D-gluconate. D-Glucono-1,5-lactone 6-phosphate + H2O <=> 6-Phospho-D-gluconate (R02035, EC 3.1.1.31). Catalysed by 6-phosphogluconolactonase: CLAC_06175.
3. 6-Phospho-D-gluconate => D-Ribulose 5-phosphate. 6-Phospho-D-gluconate + NADP+ <=> D-Ribulose 5-phosphate + CO2 + NADPH + H+ (R01528, EC 1.1.1.44). Catalysed by 6-phosphogluconate dehydrogenase: CLAC_06660. Alternatively: 6-Phospho-D-gluconate + NAD+ <=> D-Ribulose 5-phosphate + CO2 + NADH + H+ (R10221, EC 1.1.1.343). Catalysed by 6-phosphogluconate dehydrogenase: CLAC_06660.
4. D-Ribulose 5-phosphate <=> D-Xylulose 5-phosphate (R01529, EC 5.1.3.1). Catalysed by ribulose-phosphate 3-epimerase: CLAC_06100.
5. From the product of step 3: D-Ribulose 5-phosphate <=> D-Ribose 5-phosphate. D-Ribose 5-phosphate <=> D-Ribulose 5-phosphate (R01056, EC 5.3.1.6). Catalysed by ribose 5-phosphate isomerase B: CLAC_03595.
6. D-Ribose 5-phosphate + D-Xylulose 5-phosphate <=> Sedoheptulose 7-phosphate + D-Glyceraldehyde 3-phosphate. Sedoheptulose 7-phosphate + D-Glyceraldehyde 3-phosphate <=> D-Ribose 5-phosphate + D-Xylulose 5-phosphate (R01641, EC 2.2.1.1). Catalysed by transketolase: CLAC_06195.
7. Sedoheptulose 7-phosphate + D-Glyceraldehyde 3-phosphate <=> D-Erythrose 4-phosphate + D-Fructose 6-phosphate (R08575, EC 2.2.1.2). Catalysed by transaldolase: CLAC_06190.
8. D-Erythrose 4-phosphate + D-Xylulose 5-phosphate <=> D-Fructose 6-phosphate + D-Glyceraldehyde 3-phosphate. D-Fructose 6-phosphate + D-Glyceraldehyde 3-phosphate <=> D-Erythrose 4-phosphate + D-Xylulose 5-phosphate (R01067, EC 2.2.1.1). Catalysed by transketolase: CLAC_06195.
9. D-Fructose 6-phosphate <=> alpha-D-Glucose 6-phosphate. alpha-D-Glucose 6-phosphate <=> D-Fructose 6-phosphate (R13199, EC 5.3.1.9). Catalysed by glucose-6-phosphate isomerase: pgi (CLAC_02560).
10. alpha-D-Glucose 6-phosphate <=> beta-D-Glucose 6-phosphate (R02739, EC 5.3.1.9). Catalysed by glucose-6-phosphate isomerase: pgi.

Reaction sequence 2
1. alpha-D-Glucose => alpha-D-Glucose 6-phosphate. ATP + alpha-D-Glucose <=> ADP + alpha-D-Glucose 6-phosphate (R01786, EC 2.7.1.2). Catalysed by glucokinase: CLAC_07980. Alternatively: Polyphosphate + alpha-D-Glucose <=> Polyphosphate + alpha-D-Glucose 6-phosphate (R02189, EC 2.7.1.63). Catalysed by polyphosphate glucokinase: CLAC_05695.
2. alpha-D-Glucose 6-phosphate <=> D-Fructose 6-phosphate. Reaction R13199 (pgi), as in step 9 of reaction sequence 1.
3. D-Fructose 6-phosphate => D-Fructose 1,6-bisphosphate. ATP + D-Fructose 6-phosphate <=> ADP + D-Fructose 1,6-bisphosphate (R00756, EC 2.7.1.11). Catalysed by ATP-dependent phosphofructokinase / diphosphate-dependent phosphofructokinase: CLAC_04745.
4. D-Fructose 1,6-bisphosphate <=> Glycerone phosphate + D-Glyceraldehyde 3-phosphate (R01068, EC 4.1.2.13). Catalysed by fructose-bisphosphate aldolase, class I: CLAC_11210.
5. Glycerone phosphate <=> D-Glyceraldehyde 3-phosphate. D-Glyceraldehyde 3-phosphate <=> Glycerone phosphate (R01015, EC 5.3.1.1). Catalysed by triosephosphate isomerase (TIM): CLAC_06160.
6. D-Glyceraldehyde 3-phosphate <=> 3-Phospho-D-glyceroyl phosphate. D-Glyceraldehyde 3-phosphate + Orthophosphate + NAD+ <=> 3-Phospho-D-glyceroyl phosphate + NADH + H+ (R01061, EC 1.2.1.12). Catalysed by glyceraldehyde 3-phosphate dehydrogenase (phosphorylating): gapA (CLAC_06150), CLAC_09050.
7. 3-Phospho-D-glyceroyl phosphate <=> 3-Phospho-D-glycerate. ATP + 3-Phospho-D-glycerate <=> ADP + 3-Phospho-D-glyceroyl phosphate (R01512, EC 2.7.2.3). Catalysed by phosphoglycerate kinase: pgk (CLAC_06155).
8. 3-Phospho-D-glycerate <=> 2-Phospho-D-glycerate. 2-Phospho-D-glycerate <=> 3-Phospho-D-glycerate (R01518, EC 5.4.2.11). Catalysed by 2,3-bisphosphoglycerate-dependent phosphoglycerate mutase: gpmA (CLAC_01365).
9. 2-Phospho-D-glycerate <=> Phosphoenolpyruvate. 2-Phospho-D-glycerate <=> Phosphoenolpyruvate + H2O (R00658, EC 4.2.1.11). Catalysed by enolase 1/2/3: eno (CLAC_08975).
10. Phosphoenolpyruvate => Pyruvate. ATP + Pyruvate <=> ADP + Phosphoenolpyruvate (R00200, EC 2.7.1.40). Catalysed by pyruvate kinase: CLAC_07530, CLAC_12050.

Reaction sequence 3
1. Acetyl-CoA + Oxaloacetate <=> Citrate. Citrate + CoA <=> Acetyl-CoA + H2O + Oxaloacetate (R00351, EC 2.3.3.1). Catalysed by citrate synthase: gltA (CLAC_10015).
2. Citrate => Isocitrate. Citrate <=> cis-Aconitate + H2O (R01325, EC 4.2.1.3). Catalysed by aconitate hydratase: CLAC_06300. Then: Isocitrate <=> cis-Aconitate + H2O (R01900, EC 4.2.1.3). Catalysed by aconitate hydratase: CLAC_06300. Alternatively: Citrate <=> Isocitrate (R01324, EC 4.2.1.3). Catalysed by aconitate hydratase: CLAC_06300.
3. Isocitrate => 2-Oxoglutarate. Isocitrate + NADP+ <=> Oxalosuccinate + NADPH + H+ (R01899, EC 1.1.1.42). Catalysed by isocitrate dehydrogenase: CLAC_02450. Then: Oxalosuccinate <=> 2-Oxoglutarate + CO2 (R00268, EC 1.1.1.42). Catalysed by isocitrate dehydrogenase: CLAC_02450. Alternatively: Isocitrate + NADP+ <=> 2-Oxoglutarate + CO2 + NADPH + H+ (R00267, EC 1.1.1.42). Catalysed by isocitrate dehydrogenase: CLAC_02450.
4. 2-Oxoglutarate + Enzyme N6-(lipoyl)lysine => [Dihydrolipoyllysine-residue succinyltransferase] S-succinyldihydrolipoyllysine. 2-Oxoglutarate + Thiamin diphosphate <=> 3-Carboxy-1-hydroxypropyl-ThPP + CO2 (R00621, EC 1.2.4.2). Catalysed by multifunctional 2-oxoglutarate metabolism enzyme: kgd (CLAC_04340). Then: 3-Carboxy-1-hydroxypropyl-ThPP + Enzyme N6-(lipoyl)lysine <=> [Dihydrolipoyllysine-residue succinyltransferase] S-succinyldihydrolipoyllysine + Thiamin diphosphate (R03316, EC 1.2.4.2). Catalysed by multifunctional 2-oxoglutarate metabolism enzyme: kgd. Alternatively: 2-Oxoglutarate + Enzyme N6-(lipoyl)lysine <=> [Dihydrolipoyllysine-residue succinyltransferase] S-succinyldihydrolipoyllysine + CO2 (R01700, EC 1.2.4.2). Catalysed by multifunctional 2-oxoglutarate metabolism enzyme: kgd.
5. [Dihydrolipoyllysine-residue succinyltransferase] S-succinyldihydrolipoyllysine => Succinyl-CoA + Enzyme N6-(dihydrolipoyl)lysine. Succinyl-CoA + Enzyme N6-(dihydrolipoyl)lysine <=> CoA + [Dihydrolipoyllysine-residue succinyltransferase] S-succinyldihydrolipoyllysine (R02570, EC 2.3.1.61). Catalysed by multifunctional 2-oxoglutarate metabolism enzyme: kgd.
6. Enzyme N6-(dihydrolipoyl)lysine => Enzyme N6-(lipoyl)lysine. Enzyme N6-(dihydrolipoyl)lysine + NAD+ <=> Enzyme N6-(lipoyl)lysine + NADH + H+ (R07618, EC 1.8.1.4). Catalysed by dihydrolipoyl dehydrogenase: CLAC_01215.
7. Succinyl-CoA <=> Succinate. Succinyl-CoA + Acetate <=> Acetyl-CoA + Succinate (R10343, EC 2.8.3.18). Catalysed by succinyl-CoA:acetate CoA-transferase: CLAC_04820, CLAC_04830.
8. Succinate <=> Fumarate. Quinone + Succinate <=> Hydroquinone + Fumarate (R02164, EC 1.3.5.1). Catalysed by succinate dehydrogenase flavoprotein subunit: sdhA (CLAC_01300); succinate dehydrogenase iron-sulfur subunit: CLAC_01305; succinate dehydrogenase cytochrome b subunit: CLAC_01295.
9. Fumarate <=> (S)-Malate. (S)-Malate <=> Fumarate + H2O (R01082, EC 4.2.1.2). Catalysed by fumarate hydratase, class II: CLAC_08800.
10. (S)-Malate => Oxaloacetate. (S)-Malate + NAD+ <=> Oxaloacetate + NADH + H+ (R00342, EC 1.1.1.37). Catalysed by malate dehydrogenase: CLAC_03650. Alternatively: (S)-Malate + Quinone <=> Oxaloacetate + Hydroquinone (R00361, EC 1.1.5.4). Catalysed by malate dehydrogenase (quinone): CLAC_05270.

Reaction sequence 4
1. Acetyl-CoA + Oxaloacetate <=> Citrate. Reaction R00351 (gltA), as in step 1 of reaction sequence 3.
2. Citrate => cis-Aconitate. Reaction R01325 (CLAC_06300), as in step 2 of reaction sequence 3.
3. cis-Aconitate => Isocitrate. Reaction R01900 (CLAC_06300), as in step 2 of reaction sequence 3.
4. Isocitrate => Glyoxylate. Isocitrate <=> Succinate + Glyoxylate (R00479, EC 4.1.3.1). Catalysed by isocitrate/methylisocitrate lyase: CLAC_01240.
5. Acetyl-CoA + Glyoxylate <=> (S)-Malate. (S)-Malate + CoA <=> Acetyl-CoA + H2O + Glyoxylate (R00472, EC 2.3.3.9). Catalysed by malate synthase: CLAC_01245, CLAC_01275.
6. (S)-Malate <=> Oxaloacetate. Reaction R00342 (CLAC_03650), as in step 10 of reaction sequence 3.

Reaction sequence 5
1. 3-Phospho-D-glycerate => 3-Phosphonooxypyruvate. 3-Phospho-D-glycerate + NAD+ <=> 3-Phosphonooxypyruvate + NADH + H+ (R01513, EC 1.1.1.95). Catalysed by D-3-phosphoglycerate dehydrogenase / 2-oxoglutarate reductase: CLAC_04815.
2. 3-Phosphonooxypyruvate => O-Phospho-L-serine. O-Phospho-L-serine + 2-Oxoglutarate <=> 3-Phosphonooxypyruvate + L-Glutamate (R04173, EC 2.6.1.52). Catalysed by phosphoserine aminotransferase: CLAC_10020.
3. O-Phospho-L-serine => L-Serine. O-Phospho-L-serine + H2O <=> L-Serine + Orthophosphate (R00582, EC 3.1.3.3). Catalysed by phosphoserine phosphatase: CLAC_03085.

Reaction sequence 6
1. Propanoyl-CoA => (S)-Methylmalonyl-CoA. ATP + Propanoyl-CoA + HCO3- <=> ADP + Orthophosphate + (S)-Methylmalonyl-CoA (R01859, EC 6.4.1.3). Catalysed by acetyl-CoA/propionyl-CoA/long-chain acyl-CoA carboxylase, biotin carboxylase, biotin carboxyl carrier protein: CLAC_09615; propionyl-CoA/long-chain acyl-CoA carboxylase carboxyl transferase subunit: CLAC_09565, CLAC_09570; acyl-CoA carboxylase epsilon subunit: CLAC_09575.
2. (S)-Methylmalonyl-CoA => (R)-Methylmalonyl-CoA. (R)-Methylmalonyl-CoA <=> (S)-Methylmalonyl-CoA (R02765, EC 5.1.99.1). Catalysed by methylmalonyl-CoA/ethylmalonyl-CoA epimerase: CLAC_04620.
3. (R)-Methylmalonyl-CoA <=> Succinyl-CoA (R00833, EC 5.4.99.2). Catalysed by methylmalonyl-CoA mutase: CLAC_06365, CLAC_06370.

Reaction sequence 7
1. L-Serine => O-Acetyl-L-serine. L-Serine + Acetyl-CoA <=> O-Acetyl-L-serine + CoA (R00586, EC 2.3.1.30). Catalysed by serine O-acetyltransferase: CLAC_10155.
2. O-Acetyl-L-serine + Hydrogen sulfide => L-Cysteine. O-Acetyl-L-serine + Hydrogen sulfide <=> L-Cysteine + Acetate (R00897, EC 2.5.1.47). Catalysed by cysteine synthase: CLAC_10150.

Reaction sequence 8
1. Acetyl-CoA <=> Acetyl phosphate. Acetyl-CoA + Orthophosphate <=> CoA + Acetyl phosphate (R00230, EC 2.3.1.8). Catalysed by phosphate acetyltransferase: CLAC_11065.
2. Acetyl phosphate <=> Acetate. ATP + Acetate <=> ADP + Acetyl phosphate (R00315, EC 2.7.2.1). Catalysed by acetate kinase: CLAC_11060.

Reaction sequence 9 (genes listed for only part of it)
1. CO2 + D-Ribulose 1,5-bisphosphate => 3-Phospho-D-glycerate. Reaction R00024. No gene is listed for this step.
2. 3-Phospho-D-glycerate <=> 3-Phospho-D-glyceroyl phosphate. Reaction R01512 (pgk), as in step 7 of reaction sequence 2.
3. 3-Phospho-D-glyceroyl phosphate <=> D-Glyceraldehyde 3-phosphate. Reaction R01061 (gapA, CLAC_09050), as in step 6 of reaction sequence 2.
4. D-Glyceraldehyde 3-phosphate <=> Glycerone phosphate. Reaction R01015 (CLAC_06160), as in step 5 of reaction sequence 2.
5. D-Glyceraldehyde 3-phosphate + Glycerone phosphate <=> D-Fructose 1,6-bisphosphate. Reaction R01068 (CLAC_11210), as in step 4 of reaction sequence 2.
6. D-Fructose 1,6-bisphosphate => D-Fructose 6-phosphate. D-Fructose 1,6-bisphosphate + H2O <=> D-Fructose 6-phosphate + Orthophosphate (R00762, EC 3.1.3.11). Catalysed by fructose-1,6-bisphosphatase II: glpX (CLAC_08795).
7. D-Fructose 6-phosphate + D-Glyceraldehyde 3-phosphate <=> D-Erythrose 4-phosphate + D-Xylulose 5-phosphate. Reaction R01067 (CLAC_06195), as in step 8 of reaction sequence 1.
8. D-Erythrose 4-phosphate + Glycerone phosphate => Sedoheptulose 1,7-bisphosphate. Sedoheptulose 1,7-bisphosphate <=> Glycerone phosphate + D-Erythrose 4-phosphate (R01829, EC 4.1.2.13). Catalysed by fructose-bisphosphate aldolase, class I: CLAC_11210.
9. From the product of step 7: D-Erythrose 4-phosphate + D-Fructose 6-phosphate <=> Sedoheptulose 7-phosphate + D-Glyceraldehyde 3-phosphate. Reaction R08575 (CLAC_06190), as in step 7 of reaction sequence 1.
10. From the product of step 8: Sedoheptulose 1,7-bisphosphate => Sedoheptulose 7-phosphate. Reaction R01845. No gene is listed for this step.
11. Sedoheptulose 7-phosphate + D-Glyceraldehyde 3-phosphate <=> D-Ribose 5-phosphate + D-Xylulose 5-phosphate. Reaction R01641 (CLAC_06195), as in step 6 of reaction sequence 1.
12. D-Ribose 5-phosphate <=> D-Ribulose 5-phosphate. Reaction R01056 (CLAC_03595), as in step 5 of reaction sequence 1.
13. From the product of step 11: D-Xylulose 5-phosphate <=> D-Ribulose 5-phosphate. Reaction R01529 (CLAC_06100), as in step 4 of reaction sequence 1.
14. D-Ribulose 5-phosphate => D-Ribulose 1,5-bisphosphate. Reaction R01523. No gene is listed for this step.

Reaction sequence 10 (genes listed for only part of it)
1. Glycine + Lipoylprotein => [Protein]-S8-aminomethyldihydrolipoyllysine + CO2. Reaction R03425. No gene is listed for this step.
2. [Protein]-S8-aminomethyldihydrolipoyllysine + Tetrahydrofolate <=> Dihydrolipoylprotein + 5,10-Methylenetetrahydrofolate + Ammonia (R04125, EC 2.1.2.10). Catalysed by glycine cleavage system T protein (aminomethyltransferase): CLAC_09940.
3. Dihydrolipoylprotein => Lipoylprotein. Dihydrolipoylprotein + NAD+ <=> Lipoylprotein + NADH + H+ (R03815, EC 1.8.1.4). Catalysed by dihydrolipoyl dehydrogenase: CLAC_01215.
4. From the substrate of step 2: Glycine + Tetrahydrofolate => Ammonia + 5,10-Methylenetetrahydrofolate. Glycine + Tetrahydrofolate + NAD+ <=> 5,10-Methylenetetrahydrofolate + Ammonia + CO2 + NADH + H+ (R01221, EC 1.4.1.27). Catalysed by dihydrolipoyl dehydrogenase: CLAC_01215; glycine cleavage system T protein (aminomethyltransferase): CLAC_09940.

Further reactions
- Acetyl-CoA => Malonyl-CoA. ATP + Acetyl-CoA + HCO3- <=> ADP + Orthophosphate + Malonyl-CoA (R00742, EC 6.4.1.2). Catalysed by acetyl-CoA/propionyl-CoA/long-chain acyl-CoA carboxylase, biotin carboxylase, biotin carboxyl carrier protein: CLAC_09615.
- 3-Hydroxypropionyl-CoA => Propenoyl-CoA. 3-Hydroxypropionyl-CoA <=> Propenoyl-CoA + H2O (R03045, EC 4.2.1.17). Catalysed by 3-hydroxyacyl-CoA dehydrogenase / enoyl-CoA hydratase / 3-hydroxybutyryl-CoA epimerase: CLAC_11665.
- Crotonoyl-CoA <=> (S)-3-Hydroxybutanoyl-CoA. (S)-3-Hydroxybutanoyl-CoA <=> Crotonoyl-CoA + H2O (R03026, EC 4.2.1.17). Catalysed by 3-hydroxyacyl-CoA dehydrogenase / enoyl-CoA hydratase / 3-hydroxybutyryl-CoA epimerase: CLAC_11665.
- (S)-3-Hydroxybutanoyl-CoA <=> Acetoacetyl-CoA. (S)-3-Hydroxybutanoyl-CoA + NAD+ <=> Acetoacetyl-CoA + NADH + H+ (R01975, EC 1.1.1.35). Catalysed by 3-hydroxyacyl-CoA dehydrogenase / enoyl-CoA hydratase / 3-hydroxybutyryl-CoA epimerase: CLAC_11665.
- Acetoacetyl-CoA <=> Acetyl-CoA. 2 Acetyl-CoA <=> CoA + Acetoacetyl-CoA (R00238, EC 2.3.1.9). Catalysed by acetyl-CoA C-acetyltransferase: CLAC_02660, CLAC_10390, CLAC_11660.
- Acetyl-CoA <=> Pyruvate. 2 Reduced ferredoxin + Acetyl-CoA + CO2 + 2 H+ <=> 2 Oxidized ferredoxin + Pyruvate + CoA (R01196, EC 1.2.7.1). Catalysed by pyruvate ferredoxin oxidoreductase alpha subunit: porA (CLAC_04050); pyruvate ferredoxin oxidoreductase beta subunit: CLAC_04055; pyruvate ferredoxin oxidoreductase gamma subunit: CLAC_04045.
- Phosphoenolpyruvate => Oxaloacetate. Orthophosphate + Oxaloacetate <=> H2O + Phosphoenolpyruvate + CO2 (R00345, EC 4.1.1.31). Catalysed by phosphoenolpyruvate carboxylase: CLAC_06165.
- (2S)-Ethylmalonyl-CoA <=> (2R)-Ethylmalonyl-CoA (R09979, EC 5.1.99.1). Catalysed by methylmalonyl-CoA/ethylmalonyl-CoA epimerase: CLAC_04620.
- Hydrogen peroxide => Oxygen. 2 Hydrogen peroxide <=> Oxygen + 2 H2O (R00009, EC 1.11.1.6). Catalysed by catalase: CLAC_00925.
- Glycine => L-Serine. 5,10-Methylenetetrahydrofolate + Glycine + H2O <=> Tetrahydrofolate + L-Serine (R00945, EC 2.1.2.1). Catalysed by glycine hydroxymethyltransferase: CLAC_08895.
- (S)-Malate <=> Pyruvate. (S)-Malate + NAD+ <=> Pyruvate + CO2 + NADH + H+ (R00214, EC 1.1.1.38). Catalysed by malate dehydrogenase (oxaloacetate-decarboxylating): CLAC_07485.
- Acetate => Acetyl-CoA. ATP + Acetate + CoA <=> AMP + Diphosphate + Acetyl-CoA (R00235, EC 6.2.1.1). Catalysed by acetyl-CoA synthetase: CLAC_11365.
- 10-Formyltetrahydrofolate => 5,10-Methenyltetrahydrofolate. 5,10-Methenyltetrahydrofolate + H2O <=> 10-Formyltetrahydrofolate + H+ (R01655, EC 3.5.4.9). Catalysed by methylenetetrahydrofolate dehydrogenase (NADP+) / methenyltetrahydrofolate cyclohydrolase: CLAC_02420.
- 5,10-Methenyltetrahydrofolate => 5,10-Methylenetetrahydrofolate. 5,10-Methylenetetrahydrofolate + NADP+ <=> 5,10-Methenyltetrahydrofolate + NADPH (R01220, EC 1.5.1.5). Catalysed by methylenetetrahydrofolate dehydrogenase (NADP+) / methenyltetrahydrofolate cyclohydrolase: CLAC_02420.
- 5,10-Methylenetetrahydrofolate => 5-Methyltetrahydrofolate. 5-Methyltetrahydrofolate + NAD+ <=> 5,10-Methylenetetrahydrofolate + NADH + H+ (R07168, EC 1.5.1.54). Catalysed by methylenetetrahydrofolate reductase (NADH): CLAC_07930.
- Propanoyl-CoA => Propenoyl-CoA. Propanoyl-CoA + Oxygen <=> Propenoyl-CoA + Hydrogen peroxide (R12356, EC 1.3.3.6). Catalysed by acyl-CoA oxidase: CLAC_01150.
- 3-Oxopropanoate => Acetyl-CoA. 3-Oxopropanoate + CoA + NAD+ <=> Acetyl-CoA + CO2 + NADH + H+ (R00705, EC 1.2.1.18, 1.2.1.27). Catalysed by malonate-semialdehyde dehydrogenase (acetylating) / methylmalonate-semialdehyde dehydrogenase: CLAC_11395.
- 3-Oxopropanoate => Acetyl-CoA. 3-Oxopropanoate + CoA + NADP+ <=> Acetyl-CoA + CO2 + NADPH + H+ (R00706, EC 1.2.1.18). Catalysed by malonate-semialdehyde dehydrogenase (acetylating) / methylmalonate-semialdehyde dehydrogenase: CLAC_11395.
- D-Ribose 5-phosphate <=> 5-Phospho-alpha-D-ribose 1-diphosphate. ATP + D-Ribose 5-phosphate <=> AMP + 5-Phospho-alpha-D-ribose 1-diphosphate (R01049, EC 2.7.6.1). Catalysed by ribose-phosphate pyrophosphokinase: CLAC_09010.
- Pyruvate => Acetyl-CoA. Pyruvate + CoA + NAD+ <=> Acetyl-CoA + CO2 + NADH + H+ (R00209, EC 1.2.1.104). Catalysed by pyruvate dehydrogenase E1 component: CLAC_08330; dihydrolipoyl dehydrogenase: CLAC_01215; pyruvate dehydrogenase E2 component (dihydrolipoyllysine-residue acetyltransferase): CLAC_08090.
- Butanoyl-CoA => Crotonoyl-CoA. Butanoyl-CoA + FAD <=> FADH2 + Crotonoyl-CoA (R01175, EC 1.3.3.6). Catalysed by acyl-CoA oxidase: CLAC_01150.
- (S)-3-Hydroxybutanoyl-CoA <=> Acetoacetyl-CoA. (S)-3-Hydroxybutanoyl-CoA + NADP+ <=> Acetoacetyl-CoA + NADPH + H+ (R01976, EC 1.1.1.157). Catalysed by 3-hydroxybutyryl-CoA dehydrogenase: CLAC_08655.
- 2-Oxoglutarate => Succinyl-CoA. 2-Oxoglutarate + CoA + NAD+ <=> Succinyl-CoA + CO2 + NADH + H+ (R08549, EC 1.2.1.105). Catalysed by dihydrolipoyl dehydrogenase: CLAC_01215; multifunctional 2-oxoglutarate metabolism enzyme: kgd.
- alpha-D-Glucose 6-phosphate <=> beta-D-Fructose 6-phosphate (R02740, EC 5.3.1.9). Catalysed by glucose-6-phosphate isomerase: pgi.
- L-Serine => Ammonia + Pyruvate. L-Serine <=> Pyruvate + Ammonia (R00220, EC 4.3.1.17, 4.3.1.19). Catalysed by L-serine dehydratase: CLAC_05940; threonine dehydratase: CLAC_07750.

The pathway described above: Carbon metabolism - Corynebacterium lactis
KEGG pathway clw01200
Class: Pathway map

Modules complete in this genome
- Serine biosynthesis, glycerate-3P => serine (M00020)
- Cysteine biosynthesis, serine => cysteine (M00021)
- Citrate cycle, first carbon oxidation, oxaloacetate => 2-oxoglutarate (M00010)
- Citrate cycle, second carbon oxidation, 2-oxoglutarate => oxaloacetate (M00011)
- Glyoxylate cycle (M00012)
- Glycolysis, core module involving three-carbon compounds (M00002)
- Pentose phosphate pathway (Pentose phosphate cycle) (M00004)
- PRPP biosynthesis, ribose-5P => PRPP (M00005)
- Pentose phosphate pathway, oxidative phase, glucose-6P => ribulose-5P (M00006)
- Glycolysis (Embden-Meyerhof pathway), glucose => pyruvate (M00001)
- Pentose phosphate pathway, non-oxidative phase, fructose-6P => ribose-5P (M00007)
- Citrate cycle (TCA cycle, Krebs cycle) (M00009)
- Propanoyl-CoA metabolism, propanoyl-CoA => succinyl-CoA (M00741)
- Phosphate acetyltransferase-acetate kinase pathway, acetyl-CoA => acetate (M00579)
- CAM (Crassulacean acid metabolism), dark (M00168)
- Pyruvate oxidation, pyruvate => acetyl-CoA (M00307)
